A KEGG organism pathway
Organism: Streptococcus mutans GS-5 (serotype c) (Prokaryotes > Bacteria > Bacilli > Streptococcus)
Genes are placed on KEGG's reference pathway by orthology. The organism may not use every step.

Interactions and regulation (reference wiring, genes placed by orthology):
- Key: -> activation, -| inhibition, => induced expression, =| repressed expression, --- binding, -+- dissociation, ..> indirect effect, -/- lost interaction, ... state change.
- Orthophosphate is linked to the complex of SMUGS5_05030 [pstB] + SMUGS5_05045 [pstA] + SMUGS5_05050 [pstC] + SMUGS5_05055 [pstS] (relation type not given)
- L-Glutamine is linked to the complex of SMUGS5_03555 [glnQ] + SMUGS5_03560 [glnH] (relation type not given)
- Alkanesulfonate is linked to the complex of SMUGS5_02870 [ssuB] + SMUGS5_02875 [ssuC] + SMUGS5_02865 [ssuA] (relation type not given)
- L-Aspartate/L-Glutamate/L-Glutamine is linked to the complex of SMUGS5_06840 [peb1A] + SMUGS5_06845 [peb1B]/SMUGS5_06850 [peb1B] + SMUGS5_06835 [peb1C] (relation type not given)
- Spermidine/Putrescine is linked to the complex of SMUGS5_04305 [potA] + SMUGS5_04310 [potB] + SMUGS5_04315 [potC] + SMUGS5_04320 [potD] (relation type not given)
- L-Cystine is linked to the complex of SMUGS5_01985 [tcyC] + SMUGS5_01980 [tcyB]/SMUGS5_05395 [tcyB] + SMUGS5_01975 [tcyA]/SMUGS5_05400 [tcyA]/SMUGS5_08685 [tcyA] (relation type not given)
- L-Cystine is linked to the complex of SMUGS5_04135 [tcyN] + SMUGS5_04130 [tcyM] + SMUGS5_04125 [tcyL] + SMUGS5_04120 [tcyK] (relation type not given)
- L-Arginine/L-Lysine/L-Histidine is linked to the complex of SMUGS5_03600 [artP]/SMUGS5_03610 [artP] + SMUGS5_02485 [artQ] + SMUGS5_02490 [artR] (relation type not given)
- Maltose/Maltodextrin is linked to SMUGS5_03930 [msmX]/SMUGS5_07070 [msmX] (relation type not given)
- Betaine/Choline/L-Proline is linked to the complex of SMUGS5_04680 [proV] + SMUGS5_04675 [proW] (relation type not given)
- Betaine/Choline/L-Proline is linked to the complex of SMUGS5_04850 [opuA]/SMUGS5_09535 [opuA] + SMUGS5_09540 [opuBD]/SMUGS5_09550 [opuBD] + SMUGS5_04845 [opuC]/SMUGS5_09545 [opuC] (relation type not given)
- Galactose oligosaccharide/Cyclomaltodextrin/Maltodextrin is linked to the complex of SMUGS5_03930 [msmX]/SMUGS5_07070 [msmX] + SMUGS5_07065 [ganQ] + SMUGS5_07060 [ganP] + SMUGS5_07055 [cycB] (relation type not given)
- L-Lysine is linked to the complex of SMUGS5_00935 [lysY] + SMUGS5_00940 [lysX1] (relation type not given)
- L-Valine/L-Leucine/L-Isoleucine is linked to the complex of SMUGS5_07515 [livF] + SMUGS5_07520 [livG] + SMUGS5_07525 [livM] + SMUGS5_07530 [livH] + SMUGS5_07535 [livK] (relation type not given)
- Bacitracin is linked to the complex of SMUGS5_04460 [braD] + SMUGS5_04465 [braE] (relation type not given)
- Melibiose/Raffinose/Isomaltotriose is linked to the complex of SMUGS5_03930 [msmX]/SMUGS5_07070 [msmX] + SMUGS5_03920 [msmG] + SMUGS5_03915 [msmF] + SMUGS5_03910 [msmE] (relation type not given)
- Mannitol/D-Sorbitol is linked to SMUGS5_03930 [msmX]/SMUGS5_07070 [msmX] (relation type not given)
- D-Methionine is linked to the complex of SMUGS5_08670 [metN] + SMUGS5_08665 [metI] + SMUGS5_08680 [metQ] (relation type not given)
- Sucrose/Maltose/alpha,alpha-Trehalose is linked to SMUGS5_03930 [msmX]/SMUGS5_07070 [msmX] (relation type not given)
- Oligopeptide is linked to the complex of SMUGS5_01020 [oppF] + SMUGS5_01015 [oppD] + SMUGS5_01010 [oppC] + SMUGS5_01005 [oppB] + SMUGS5_01000 [oppA] (relation type not given)
- Cellobiose is linked to SMUGS5_03930 [msmX]/SMUGS5_07070 [msmX] (relation type not given)
- alpha-1,5-L-Arabinobiose/alpha-1,5-L-Arabinotriose/alpha-1,5-L-Arabinotetraose is linked to SMUGS5_03930 [msmX]/SMUGS5_07070 [msmX] (relation type not given)
- Chitobiose is linked to SMUGS5_03930 [msmX]/SMUGS5_07070 [msmX] (relation type not given)
- D-Glucose/D-Mannose is linked to SMUGS5_03930 [msmX]/SMUGS5_07070 [msmX] (relation type not given)
- Adenosine/Inosine/Uridine is linked to the complex of SMUGS5_04970 [bmpA] + SMUGS5_04955 [nupC] + SMUGS5_04965 [nupA] + SMUGS5_04960 [nupB] (relation type not given)
- Zinc cation is linked to the complex of SMUGS5_08970 [znuC] + SMUGS5_08965 [znuB] + SMUGS5_05830 [znuA] (relation type not given)
- Manganese/Zinc cation is linked to the complex of SMUGS5_00805 [psaB] + SMUGS5_00810 [psaC] + SMUGS5_00815 [psaA] (relation type not given)
- AI-2/D-Ribose/D-Xylose is linked to SMUGS5_08835 [rbsB] (relation type not given)
- Biotin is linked to SMUGS5_08210 [bioY] (relation type not given)
- Biotin is linked to the complex of SMUGS5_08640 [ecfT]/SMUGS5_09660 [ecfT] + cbiO + SMUGS5_08210 [bioY] (relation type not given)

Genes:
- SMUGS5_02865: ABC transporter substrate-binding protein [K15553]
- SMUGS5_02875: ABC transporter permease [K15554]
- SMUGS5_02870: putative ABC transporter ATP-binding protein [K15555; EC 7.6.2.14]
- SMUGS5_04320: putative ABC transporter, periplasmic spermidine/putrescine-binding protein [K11069]
- SMUGS5_04315: spermidine/putrescine ABC transporter permease [K11070]
- SMUGS5_04310: spermidine/putrescine ABC transporter permease [K11071]
- SMUGS5_04305: spermidine/putrescine ABC transporter ATP-binding protein [K11072; EC 7.6.2.11]
- SMUGS5_04675: putative ABC transporter, proline/glycine betaine permease protein [K02001]
- SMUGS5_04680: putative ABC transporter ATP-binding protein [K02000; EC 7.6.2.9]
- SMUGS5_04845: choline ABC transporter, osmoprotectant binding protein [K05845]
- SMUGS5_09545: putative ABC transporter [K05845]
- SMUGS5_09540: putative osmoprotectant ABC transporter [K05846]
- SMUGS5_09550: putative osmoprotectant ABC transporter [K05846]
- SMUGS5_04850: ABC transporter ATP-binding protein [K05847; EC 7.6.2.9]
- SMUGS5_09535: osmoprotectant amino acid ABC transporter ATP-binding protein [K05847; EC 7.6.2.9]
- SMUGS5_03930: multiple sugar-binding ABC transporter, ATP-binding protein, MsmK [K10112; EC 7.5.2.-]
- SMUGS5_07070: putative ABC transporter, ATP-binding protein, MsmK-like protein [K10112; EC 7.5.2.-]
- SMUGS5_07055: maltose ABC transporter substrate-binding protein [K15770]
- SMUGS5_07060: maltose ABC transporter permease [K15771]
- SMUGS5_07065: putative maltose/maltodextrin ABC transporter, MalG permease [K15772]
- SMUGS5_03910: multiple sugar-binding ABC transporter, sugar-binding protein precursor MsmE [K10117]
- SMUGS5_03915: sugar ABC transporter permease [K10118]
- SMUGS5_03920: sugar ABC transporter permease [K10119]
- SMUGS5_04970: ABC transporter [K07335]
- SMUGS5_04960: ABC transporter permease [K23535]
- SMUGS5_04955: putative ABC sugar transporter, permease protein [K23536]
- SMUGS5_04965: ABC transporter ATP-binding protein [K23537]
- SMUGS5_08835: putative periplasmic sugar-binding protein [K10439]
- SMUGS5_05055: putative ABC transporter, phosphate-binding protein [K02040]
- SMUGS5_05050: putative phosphate ABC transporter permease [K02037]
- SMUGS5_05045: phosphate ABC transporter permease [K02038]
- SMUGS5_05030: phosphate transporter ATP-binding protein [K02036; EC 7.3.2.1]
- SMUGS5_03560: putative glutamine ABC transporter, permease protein [K10036]
- SMUGS5_03555: glutamine ABC transporter ATP-binding protein [K10038; EC 7.4.2.1]
- SMUGS5_06840: putative ABC transporter, glutamine binding protein [K10039]
- SMUGS5_06845: amino acid ABC transporter permease [K10040]
- SMUGS5_06850: putative amino acid ABC transporter, integral membrane protein [K10040]
- SMUGS5_06835: amino acid ABC transporter ATP-binding protein [K10041; EC 7.4.2.1]
- SMUGS5_01975: ABC transporter amino acid binding protein [K02424]
- SMUGS5_05400: putative ABC transporter, amino acid binding protein [K02424]
- SMUGS5_08685: amino acid binding protein [K02424]
- SMUGS5_01980: putative amino acid ABC transporter, permease [K10009]
- SMUGS5_05395: amino acid ABC transporter permease [K10009]
- SMUGS5_01985: amino acid ABC transporter ATP-binding protein [K10010; EC 7.4.2.1]
- SMUGS5_04120: amino acid ABC transporter periplasmic amino acid-binding protein [K16957]
- SMUGS5_04125: amino acid ABC transporter permease [K16958]
- SMUGS5_04130: putative amino acid ABC transporter, permease [K16959]
- SMUGS5_04135: amino acid ABC transporter ATP-binding protein [K16960; EC 7.4.2.1]
- SMUGS5_03600: amino acid transporter, amino acid-binding protein [K23059]
- SMUGS5_03610: amino acid transporter amino acid-binding protein [K23059]
- SMUGS5_02485: putative glutamine ABC transporter, permease component [K17077]
- SMUGS5_02490: glutamine transporter ATP-binding protein [K23060; EC 7.4.2.1]
- SMUGS5_00940: putative amino acid ABC transporter, permease [K17073]
- SMUGS5_00935: amino acid ABC transporter ATP-binding protein [K17076]
- SMUGS5_07535: branched-chain amino acid ABC transporter substrate-binding protein [K01999]
- SMUGS5_07530: putative branched chain amino acid ABC transporter permease protein [K01997]
- SMUGS5_07525: putative branched chain amino acid ABC transporter permease protein [K01998]
- SMUGS5_07520: branched-chain amino acid ABC transporter ATP-binding protein [K01995]
- SMUGS5_07515: branched-chain amino acid ABC transporter ATP-binding protein [K01996]
- SMUGS5_08680: putative membrane lipoprotein [K02073]
- SMUGS5_08665: ABC transporter permease [K02072]
- SMUGS5_08670: ABC transporter ATP-binding protein [K02071]
- SMUGS5_01000: oligopeptide ABC transporter, substrate-binding protein [K15580]
- SMUGS5_01005: putative oligopeptide transport system, permease protein OppB [K15581]
- SMUGS5_01010: oligopeptide ABC transporter permease [K15582]
- SMUGS5_01015: di-tripeptide transporter ATP-binding protein [K15583]
- SMUGS5_01020: oligopeptide ABC transporter ATP-binding protein [K10823]
- SMUGS5_05830: surface adhesin [K09815]
- SMUGS5_08965: ABC transporter zinc permease [K09816]
- SMUGS5_08970: putative ABC transporter ATP-binding protein [K09817; EC 7.2.2.20]
- SMUGS5_00815: ABC transporter metal binding lipoprotein [K19971]
- SMUGS5_00810: Mn/Zn ABC transporter [K19972]
- SMUGS5_00805: iron/manganese ABC transporter ATP-binding protein sloA [K10830; EC 7.2.2.5]
- SMUGS5_08210: putative biotin biosynthesis protein [K03523]
- SMUGS5_08640: cobalt permease [K16785]
- SMUGS5_09660: cobalt permease [K16785]
- cbiO (SMUGS5_09670): cobalt transporter ATP-binding subunit [K16786; EC 7.-.-.-]
- cbiO (SMUGS5_09665): cobalt transporter ATP-binding subunit [K16787; EC 7.-.-.-]
- SMUGS5_01875: putative ABC transporter integral membrane protein [K11051]
- SMUGS5_01870: putative ABC transporter ATP-binding protein [K11050]
- SMUGS5_05105: putative transporter trans-membrane domain bacteriocin immunity protein [K20460]
- SMUGS5_05110: transporter trans-membrane domain bacteriocin immunity protein [K20461]
- SMUGS5_05100: putative bacitracin transport ATP-binding protein BcrA [K20459]
- SMUGS5_02885: MutE [K20491]
- SMUGS5_02890: MutG [K20492]
- SMUGS5_02880: ABC transporter ATP-binding protein MutF [K20490]
- SMUGS5_04465: ABC transporter permease [K19084]
- SMUGS5_04460: mutans bacitracin-resistance related protein A [K19083]
- SMUGS5_05930: putative cell-division protein FtsX [K09811]
- SMUGS5_05935: ABC transporter ATP-binding component [K09812]
- SMUGS5_05170: ABC transporter ATP-binding protein [K14698; EC 7.-.-.-]
- SMUGS5_05165: ABC transporter ATP-binding protein [K14699; EC 7.-.-.-]
- SMUGS5_02300: putative ABC transporter ATP-binding protein [K18889]
- SMUGS5_02305: ABC transporter ATP-binding protein [K18890]
- SMUGS5_04010: ABC transporter ATP-binding protein [K18887]
- SMUGS5_04070: ABC transporter ATP-binding protein [K18887]
- SMUGS5_04765: ABC transporter ATP-binding protein [K18887]
- SMUGS5_04015: putative ABC transporter ATP-binding protein [K18888]
- SMUGS5_04075: ABC transporter ATP-binding protein [K18888]
- SMUGS5_04760: ABC transporter ATP-binding protein [K18888]
- SMUGS5_01145: putative ABC transporter, ATP-binding protein ComA [K20344]
- SMUGS5_08455: ABC transporter ATP-binding protein [K20344]

Name of this pathway: ABC transporters - Streptococcus mutans GS-5 (serotype c)
KEGG pathway smut02010
Class: Environmental Information Processing > Membrane transport
